Anaplerotic Reactions in Pseudomonas putida KT2440
Subsystem of iFLAV (SBGlab/iFLAV), a genome-scale metabolic model of Pseudomonas putida KT2440. It holds 7 reactions and 8 genes.
The model file names no subsystems; reactions are grouped by the subsystem or pathway that their identifiers have in BiGG, VMH, KEGG or MetaCyc, so a group may be only a fragment of its pathway.

- Isocitrate -> Glyoxylate + Succinate in the cytosol. Isocitrate lyase (EC 4.1.3.1), encoded by PP_4116.
- Acetyl_CoA + Glyoxylate + H2O -> Coenzyme_A + H + L_Malate in the cytosol. malate synthase (EC 2.3.3.9), encoded by PP_0356.
- L_Malate + NADP+ -> CO2 + Nicotinamide adenine dinucleotide phosphate reduced + Pyruvate in the cytosol. malic enzyme NADP (EC 1.1.1.40), encoded by PP_5085.
- H2O + Diphosphate -> H + 2 Phosphate in the cytosol. inorganic diphosphatase (EC 3.6.1.1), encoded by PP_0538 or PP_1620 or PP_5216.
- H2O + Inorganic_triphosphate -> H + Phosphate + Diphosphate in the cytosol. inorganic triphosphatase (EC 3.6.1.25), encoded by PP_5216.
- CO2 + H2O + Phosphoenolpyruvate -> H + Oxaloacetate + Phosphate in the cytosol. phosphoenolpyruvate carboxylase (EC 4.1.1.31), encoded by PP_1505.
- ATP + Oxaloacetate -> ADP + CO2 + Phosphoenolpyruvate in the cytosol. phosphoenolpyruvate carboxykinase (EC 4.1.1.49), encoded by PP_0253.

Genes: PP_4116, PP_0356, PP_5085, PP_0538, PP_1620, PP_5216, PP_1505, PP_0253